One subsystem of SRR9219888.asm1 (Gibbons-Lab/2021_microbiome_course_data), a genome-scale metabolic model of an organism or community that the file does not name: 221 reactions and 260 genes (part 2 of 2).
The model file names no subsystems; reactions are grouped by the subsystem or pathway that their identifiers have in BiGG, VMH, KEGG or MetaCyc, so a group may be only a fragment of its pathway.

114. Tripeptide transport
   ATP [cytosol] + H2O [cytosol] + Lysine-glutamine-glycine tripeptide [extracellular space] → ADP [cytosol] + H+ [cytosol] + Lysine-glutamine-glycine tripeptide [cytosol] + Phosphate [cytosol]
   Genes: k141_270_62

115. L lysine transport out via proton antiport reversible
   H+ [extracellular space] + L-Lysine [cytosol] → H+ [cytosol] + L-Lysine [extracellular space]
   Genes: k141_100_56 or k141_93_1

116. MALTHPabc
   ATP [cytosol] + H2O [cytosol] + Maltoheptaose [extracellular space] → ADP [cytosol] + H+ [cytosol] + Maltoheptaose [cytosol] + Phosphate [cytosol]
   Genes: k141_278_8 and k141_293_64

117. Maltohexaose transport via ABC system
   ATP [cytosol] + H2O [cytosol] + Maltohexaose [extracellular space] → ADP [cytosol] + H+ [cytosol] + Maltohexaose [cytosol] + Phosphate [cytosol]
   Genes: k141_278_8 and k141_278_9 and k141_293_64

118. Maltotriose transport via ABC system, EC 3.6.3
   ATP [cytosol] + H2O [cytosol] + Maltotriose [extracellular space] → ADP [cytosol] + H+ [cytosol] + Maltotriose [cytosol] + Phosphate [cytosol]
   Genes: (k141_278_10 and k141_278_8) or (k141_278_10 and k141_278_8 and k141_278_9) or (k141_278_8 and k141_278_9 and k141_293_64)

119. Maltose transport via ABC system, EC 3.6.3.19
   ATP [cytosol] + H2O [cytosol] + Maltose [extracellular space] → ADP [cytosol] + H+ [cytosol] + Maltose [cytosol] + Phosphate [cytosol]
   Genes: k141_208_109 or k141_278_8 or k141_293_64 or (k141_208_109 and k141_278_9) or (k141_278_10 and k141_278_8) or (k141_278_8 and k141_278_9) or (k141_278_8 and k141_293_64) or (k141_208_108 and k141_208_110 and k141_278_8) or (k141_278_10 and k141_278_8 and k141_278_9)

120. Maltose transport via PEP:Pyr PTS
   Maltose [extracellular space] + Phosphoenolpyruvate [cytosol] → Maltose 6'-phosphate [cytosol] + Pyruvate [cytosol]
   Genes: (k141_168_40 and k141_285_14) or (k141_285_15 and k141_297_59) or (k141_265_43 and k141_270_76 and k141_285_14)

121. L malate reversible transport via proton symport
   H+ [extracellular space] + L-Malate [extracellular space] → H+ [cytosol] + L-Malate [cytosol]
   Genes: k141_309_8 or k141_42_63 or k141_59_10

122. Namalate symporter
   L-Malate [extracellular space] + Sodium [extracellular space] → L-Malate [cytosol] + Sodium [cytosol]
   Genes: k141_59_10

123. Na+/malate symporter
   L-Malate [extracellular space] + Sodium [extracellular space] → L-Malate [periplasm] + Sodium [periplasm]
   Genes: k141_225_111

124. D-mannose transport via PEP:Pyr PTS
   D-Mannose [extracellular space] + Phosphoenolpyruvate [cytosol] → D-Mannose 6-phosphate [cytosol] + Pyruvate [cytosol]
   Genes: (k141_121_36 and k141_59_127) or (k141_121_38 and k141_26_37) or (k141_165_23 and k141_285_14) or (k141_20_55 and k141_237_3) or (k141_285_14 and k141_59_125) or (k141_285_14 and k141_59_126) or (k141_285_14 and k141_59_127) or (k141_153_11 and k141_20_55 and k141_81_19) or (k141_165_23 and k141_265_43 and k141_285_14) or (k141_26_37 and k141_26_38 and k141_26_39) or (k141_103_2 and k141_121_35 and k141_26_38 and k141_26_39) or (k141_103_3 and k141_121_36 and k141_59_125 and k141_59_127)

125. Melibiose transport via ABC system (import)
   ATP [cytosol] + H2O [cytosol] + Melibiose [extracellular space] → ADP [cytosol] + H+ [cytosol] + Melibiose [cytosol] + Phosphate [cytosol]
   Genes: k141_278_10 and k141_278_8 and k141_278_9

126. D-methionine transport via ABC system
   ATP [cytosol] + H2O [cytosol] + D-Methionine [extracellular space] → ADP [cytosol] + H+ [cytosol] + D-Methionine [cytosol] + Phosphate [cytosol]
   Genes: (k141_64_14 and k141_64_15) or (k141_128_122 and k141_214_85 and k141_214_86) or (k141_168_6 and k141_64_14 and k141_64_15) or (k141_64_13 and k141_64_14 and k141_64_15)

127. L-Methionine S-oxide transport via ABC system
   ATP [cytosol] + H2O [cytosol] + L-Methionine Sulfoxide [extracellular space] → ADP [cytosol] + H+ [cytosol] + L-Methionine Sulfoxide [cytosol] + Phosphate [cytosol]
   Genes: k141_64_14 or (k141_64_13 and k141_64_14)

128. L-Methionine R-oxide transport via ABC system
   ATP [cytosol] + H2O [cytosol] + L-methionine-R-sulfoxide [extracellular space] → ADP [cytosol] + H+ [cytosol] + L-methionine-R-sulfoxide [cytosol] + Phosphate [cytosol]
   Genes: k141_64_14 or (k141_64_13 and k141_64_14)

129. L methionine R oxide transport via ABC system
   ATP [cytosol] + H2O [cytosol] + L methionine R oxide [extracellular space] → ADP [cytosol] + H+ [cytosol] + L methionine R oxide [cytosol] + Phosphate [cytosol]
   Genes: (k141_128_122 and k141_214_85 and k141_214_86) or (k141_64_13 and k141_64_14 and k141_64_15)

130. L methionine S oxide transport via ABC system
   ATP [cytosol] + H2O [cytosol] + L Methionine S oxide [extracellular space] → ADP [cytosol] + H+ [cytosol] + L Methionine S oxide [cytosol] + Phosphate [cytosol]
   Genes: (k141_128_122 and k141_214_85 and k141_214_86) or (k141_64_13 and k141_64_14 and k141_64_15)

131. L-methionine transport via ABC system
   ATP [cytosol] + H2O [cytosol] + L-Methionine [extracellular space] → ADP [cytosol] + H+ [cytosol] + L-Methionine [cytosol] + Phosphate [cytosol]
   Genes: k141_214_85 or k141_214_86 or k141_225_73 or k141_265_176 or k141_64_14 or (k141_64_13 and k141_64_14) or (k141_64_14 and k141_64_15) or (k141_128_122 and k141_214_85 and k141_214_86) or (k141_168_6 and k141_64_14 and k141_64_15) or (k141_64_13 and k141_64_14 and k141_64_15)

132. Mannitol transport via PEP:Pyr PTS
   D-Mannitol [extracellular space] + Phosphoenolpyruvate [cytosol] → D-Mannitol 1-phosphate [cytosol] + Pyruvate [cytosol]
   Genes: (k141_208_164 and k141_261_5) or (k141_261_5 and k141_285_14) or (k141_208_164 and k141_261_5 and k141_285_14 and k141_307_2)

133. Methanesulfonate transport via ABC system
   ATP [cytosol] + H2O [cytosol] + Methanesulfonate [extracellular space] → ADP [cytosol] + H+ [cytosol] + Methanesulfonate [cytosol] + Phosphate [cytosol]
   Genes: k141_23_26 and k141_268_21

134. NADH: quinone oxidoreductas, NQR-type
   4 H+ [cytosol] + Sodium [cytosol] + NADH [cytosol] + Ubiquinone-8 [cytosol] → 3 H+ [periplasm] + Sodium [periplasm] + NAD+ [cytosol] + Ubiquinol-8 [cytosol]
   Genes: k141_270_65

135. Sodium proton antiporter (H:NA is 2)
   2 H+ [extracellular space] + Sodium [cytosol] → 2 H+ [cytosol] + Sodium [extracellular space]
   Genes: k141_128_90 or k141_208_13 or (k141_128_118 and k141_208_13)

136. Nitrate transport in via proton symport
   H+ [extracellular space] + Nitrate [extracellular space] → H+ [cytosol] + Nitrate [cytosol]
   Genes: k141_132_35 or k141_79_12

137. Octadecanoate transport via proton symport
   H+ [periplasm] + Octadecanoate (n-C18:0) [periplasm] → H+ [cytosol] + Octadecanoate (n-C18:0) [cytosol]
   Genes: k141_164_14

138. Octadecenoate transport via proton symport
   H+ [periplasm] + Octadecenoate (n-C18:1) [periplasm] → H+ [cytosol] + Octadecenoate (n-C18:1) [cytosol]
   Genes: k141_164_14

139. L phenylalanine reversible transport via proton symport
   H+ [extracellular space] + L-Phenylalanine [extracellular space] → H+ [cytosol] + L-Phenylalanine [cytosol]
   Genes: k141_24_12 or k141_317_2

140. Phosphate transport via ABC system, EC 3.6.3.27
   ATP [cytosol] + H2O [cytosol] + Phosphate [extracellular space] → ADP [cytosol] + H+ [cytosol] + 2 Phosphate [cytosol]
   Genes: k141_118_2 or k141_208_85 or k141_25_24 or k141_25_25 or k141_25_26 or (k141_225_72 and k141_25_26) or (k141_25_24 and k141_25_26) or (k141_25_25 and k141_25_26) or (k141_208_85 and k141_208_86 and k141_25_26) or (k141_208_86 and k141_25_24 and k141_25_26) or (k141_25_24 and k141_25_25 and k141_25_26)

141. Phosphate transport in/out via three Na+ symporter
   3 Sodium [extracellular space] + Phosphate [extracellular space] → 3 Sodium [cytosol] + Phosphate [cytosol]
   Genes: k141_300_2

142. Diphosphate transport in via ABC system
   ATP [cytosol] + H2O [cytosol] + Diphosphate [extracellular space] → ADP [cytosol] + H+ [cytosol] + Phosphate [cytosol] + Diphosphate [cytosol]
   Genes: k141_208_85 and k141_208_86 and k141_25_26

143. Diphosphate transporter,
   H+ [extracellular space] + Diphosphate [extracellular space] → H+ [cytosol] + Diphosphate [cytosol]
   Genes: k141_118_2

144. Tripeptide Opp3 transport
   ATP [cytosol] + H2O [cytosol] + Proline-histidine-glutamine tripeptide [extracellular space] → ADP [cytosol] + H+ [cytosol] + Phosphate [cytosol] + Proline-histidine-glutamine tripeptide [cytosol]
   Genes: k141_155_10 and k141_155_7 and k141_155_8 and k141_155_9 and k141_225_50

145. L-proline transport via ABC system
   ATP [cytosol] + H2O [cytosol] + L-Proline [extracellular space] → ADP [cytosol] + H+ [cytosol] + Phosphate [cytosol] + L-Proline [cytosol]
   Genes: k141_214_85 or k141_214_86 or k141_225_73 or k141_265_176 or k141_273_18 or k141_88_14 or (k141_150_22 and k141_150_23) or (k141_88_13 and k141_88_14)

146. Putrescine transport via ABC system, EC 3.6.3.31
   ATP [cytosol] + H2O [cytosol] + Putrescine [extracellular space] → ADP [cytosol] + H+ [cytosol] + Phosphate [cytosol] + Putrescine [cytosol]
   Genes: k141_225_22 or k141_265_18 or k141_8_30 or (k141_265_18 and k141_265_20 and k141_265_21) or (k141_225_20 and k141_225_21 and k141_225_22 and k141_265_21) or (k141_225_21 and k141_265_18 and k141_265_20 and k141_265_21) or (k141_225_23 and k141_265_18 and k141_265_19 and k141_265_20)

147. Agmatine/putrescine antiporter (periplasm)
   Agmatine [periplasm] + Putrescine [cytosol] ⇌ Agmatine [cytosol] + Putrescine [periplasm]
   Genes: k141_189_6

148. Riboflavin transport in via proton symport
   H+ [extracellular space] + Riboflavin C17H20N4O6 [extracellular space] → H+ [cytosol] + Riboflavin C17H20N4O6 [cytosol]
   Genes: k141_226_9

149. L-rhamnose transport (ATP-dependent)
   ATP [cytosol] + H2O [cytosol] + L-Rhamnose [extracellular space] → ADP [cytosol] + H+ [cytosol] + Phosphate [cytosol] + L-Rhamnose [cytosol]
   Genes: k141_155_8 and k141_238_6 and k141_238_7

150. Salicin transport via PEP:Pyr PTS
   Phosphoenolpyruvate [cytosol] + Salicin [extracellular space] → Pyruvate [cytosol] + Salicin 6-phosphate [cytosol]
   Genes: k141_285_14 or (k141_285_14 and k141_43_72)

151. SALCt
   Salicylate [extracellular space] ⇌ Salicylate [cytosol]

152. Tripeptide transport
   ATP [cytosol] + H2O [cytosol] + Serine-glutamine-glycine tripeptide [extracellular space] → ADP [cytosol] + H+ [cytosol] + Phosphate [cytosol] + Serine-glutamine-glycine tripeptide [cytosol]
   Genes: k141_270_62 or (k141_155_10 and k141_155_7 and k141_155_8 and k141_155_9 and k141_225_50)

153. L-serine transport via ABC system (periplasm)
   ATP [cytosol] + H2O [cytosol] + L-Serine [periplasm] → ADP [cytosol] + H+ [cytosol] + Phosphate [cytosol] + L-Serine [cytosol]
   Genes: k141_208_113 and k141_208_114 and k141_208_115

154. L serine reversible transport via proton symport
   H+ [extracellular space] + L-Serine [extracellular space] → H+ [cytosol] + L-Serine [cytosol]
   Genes: k141_100_31 or k141_221_24 or k141_24_12 or k141_297_80

155. SKMt2
   H+ [extracellular space] + Shikimate [extracellular space] → H+ [cytosol] + Shikimate [cytosol]
   Genes: k141_309_3

156. Siderophore Mediated Iron Acquisition: Staphyloferrin B transport via ABC
   ATP [cytosol] + H2O [cytosol] + Iron bound extracellular staphyloferrin A [extracellular space] → ADP [cytosol] + Fe2+ [cytosol] + H+ [cytosol] + Phosphate [cytosol] + Staphyloferrin A [cytosol]
   Genes: k141_220_40 and k141_83_4 and k141_83_5 and k141_83_6

157. Siderophore Mediated Iron Acquisition: Staphyloferrin A export
   ATP [cytosol] + H2O [cytosol] + Staphyloferrin A [cytosol] → ADP [cytosol] + H+ [cytosol] + Phosphate [cytosol] + Staphyloferrin A [extracellular space]
   Genes: k141_220_38 and k141_220_40 and k141_55_50

158. Sulfate transport in via proton symport
   H+ [extracellular space] + Sulfate [extracellular space] → H+ [cytosol] + Sulfate [cytosol]
   Genes: k141_91_11

159. Spermidine transport via ABC system, EC 3.6.3.31
   ATP [cytosol] + H2O [cytosol] + Spermidine [extracellular space] → ADP [cytosol] + H+ [cytosol] + Phosphate [cytosol] + Spermidine [cytosol]
   Genes: k141_265_18 or k141_265_20 or (k141_265_18 and k141_265_20 and k141_265_21) or (k141_225_20 and k141_225_21 and k141_225_22 and k141_265_21) or (k141_225_21 and k141_265_18 and k141_265_20 and k141_265_21) or (k141_225_23 and k141_265_18 and k141_265_19 and k141_265_20)

160. Sucrose ABC transporter (periplasm)
   ATP [cytosol] + H2O [cytosol] + Sucrose [periplasm] → ADP [cytosol] + H+ [cytosol] + Phosphate [cytosol] + Sucrose [cytosol]
   Genes: k141_278_9 and k141_293_64

161. Sucrose transport via PEP:Pyr PTS
   Phosphoenolpyruvate [cytosol] + Sucrose [extracellular space] → Pyruvate [cytosol] + Sucrose 6-phosphate [cytosol]
   Genes: k141_253_11 or k141_285_14 or (k141_253_11 and k141_285_14) or (k141_285_14 and k141_285_26)

162. Sulfoacetate transport via ABC system
   ATP [cytosol] + H2O [cytosol] + Sulfoacetate [extracellular space] → ADP [cytosol] + H+ [cytosol] + Phosphate [cytosol] + Sulfoacetate [cytosol]
   Genes: k141_23_26 and k141_268_21

163. Sulfate transport via ABC system, EC 3.6.3.25
   ATP [cytosol] + H2O [cytosol] + Sulfate [extracellular space] → ADP [cytosol] + H+ [cytosol] + Phosphate [cytosol] + Sulfate [cytosol]
   Genes: k141_285_19 or (k141_225_117 and k141_225_118) or (k141_225_117 and k141_285_20) or (k141_225_118 and k141_317_45) or (k141_285_20 and k141_317_45) or (k141_20_19 and k141_285_19 and k141_285_20 and k141_285_21)

164. Sulfur diffusion
   Sulfur [extracellular space] ⇌ Sulfur [cytosol]
   Genes: none (spontaneous)

165. Taurine transport via ABC system, EC 3.6.3.36
   ATP [cytosol] + H2O [cytosol] + Taurine [extracellular space] → ADP [cytosol] + H+ [cytosol] + Phosphate [cytosol] + Taurine [cytosol]
   Genes: k141_268_20 or k141_268_21 or k141_268_22 or (k141_23_26 and k141_268_21) or (k141_23_25 and k141_23_26 and k141_23_28)

166. Thymidine transport in via proton symport
   H+ [extracellular space] + Thymidine [extracellular space] → H+ [cytosol] + Thymidine [cytosol]
   Genes: k141_153_18 or k141_165_26 or k141_221_29

167. Thiamine transport via ABC system
   ATP [cytosol] + H2O [cytosol] + Thiamin [extracellular space] → ADP [cytosol] + H+ [cytosol] + Phosphate [cytosol] + Thiamin [cytosol]
   Genes: k141_225_62

168. L threonine reversible transport via proton symport
   H+ [extracellular space] + L-Threonine [extracellular space] → H+ [cytosol] + L-Threonine [cytosol]
   Genes: k141_24_12

169. Trehalose  transport via ABC system
   ATP [cytosol] + H2O [cytosol] + Trehalose [extracellular space] → ADP [cytosol] + H+ [cytosol] + Phosphate [cytosol] + Trehalose [cytosol]
   Genes: (k141_278_10 and k141_278_8) or (k141_278_8 and k141_293_64)

170. Trehalose transport via PEP:Pyr PTS, EC 2.7.1.69
   Phosphoenolpyruvate [cytosol] + Trehalose [extracellular space] → Pyruvate [cytosol] + Alpha,alpha'-Trehalose 6-phosphate [cytosol]
   Genes: (k141_253_11 and k141_285_14) or (k141_265_43 and k141_270_76) or (k141_285_14 and k141_43_72)

171. L tryptophan reversible transport via proton symport
   H+ [extracellular space] + L-Tryptophan [extracellular space] → H+ [cytosol] + L-Tryptophan [cytosol]
   Genes: k141_24_12 or k141_317_2

172. Thiosulfate permease
   H+ [extracellular space] + Thiosulfate [extracellular space] → H+ [cytosol] + Thiosulfate [cytosol]
   Genes: k141_218_77

173. Thiosulfate transport via ABC system, EC 3.6.3.25
   ATP [cytosol] + H2O [cytosol] + Thiosulfate [extracellular space] → ADP [cytosol] + H+ [cytosol] + Phosphate [cytosol] + Thiosulfate [cytosol]
   Genes: (k141_225_117 and k141_225_118) or (k141_225_117 and k141_285_20) or (k141_225_118 and k141_317_45) or (k141_285_20 and k141_317_45) or (k141_20_19 and k141_285_19 and k141_285_20 and k141_285_21)

174. Tetradecanoate transport via proton symport
   H+ [periplasm] + Tetradecanoate (n-C14:0) [periplasm] → H+ [cytosol] + Tetradecanoate (n-C14:0) [cytosol]
   Genes: k141_164_13

175. Tetracyline/H+ Antiport
   H+ [extracellular space] + Tetracycline [cytosol] → H+ [cytosol] + Tetracycline [extracellular space]
   Genes: k141_265_92

176. L tyrosine reversible transport via proton symport
   H+ [extracellular space] + L-Tyrosine [extracellular space] → H+ [cytosol] + L-Tyrosine [cytosol]
   Genes: k141_24_12 or k141_317_2

177. Urate permease
   H+ [extracellular space] + Urate [extracellular space] → H+ [cytosol] + Urate [cytosol]
   Genes: k141_307_11

178. Uracil transport in via proton symport
   H+ [extracellular space] + Uracil [extracellular space] → H+ [cytosol] + Uracil [cytosol]
   Genes: k141_132_40 or k141_265_128 or k141_273_4 or k141_307_11

179. L-valine transport via ABC system
   ATP [cytosol] + H2O [cytosol] + L-Valine [extracellular space] → ADP [cytosol] + H+ [cytosol] + Phosphate [cytosol] + L-Valine [cytosol]
   Genes: k141_214_85 or k141_214_86 or k141_225_73 or k141_265_176 or (k141_208_113 and k141_208_114 and k141_208_115 and k141_208_116)

180. L valine reversible transport via proton symport
   H+ [extracellular space] + L-Valine [extracellular space] → H+ [cytosol] + L-Valine [cytosol]
   Genes: k141_280_15

181. Xanthine transport in via proton symport
   H+ [extracellular space] + Xanthine [extracellular space] → H+ [cytosol] + Xanthine [cytosol]
   Genes: k141_132_40 or k141_265_128 or k141_307_11 or k141_93_38

182. Xylotriose ABC transport
   ATP [cytosol] + H2O [cytosol] + Xylotriose [extracellular space] → ADP [cytosol] + H+ [cytosol] + Phosphate [cytosol] + Xylotriose [cytosol]
   Genes: k141_293_44

183. Oligo-xylan ABC transport
   ATP [cytosol] + H2O [cytosol] + Xylan (4 backbone units, 1 glcur side chain) [extracellular space] → ADP [cytosol] + H+ [cytosol] + Phosphate [cytosol] + Xylan (4 backbone units, 1 glcur side chain) [cytosol]
   Genes: k141_293_44 or (k141_155_7 and k141_155_8 and k141_165_11 and k141_238_11 and k141_238_6)

184. Xylobiose ABC transport
   ATP [cytosol] + H2O [cytosol] + Xylobiose [extracellular space] → ADP [cytosol] + H+ [cytosol] + Phosphate [cytosol] + Xylobiose [cytosol]
   Genes: k141_293_44

185. D-xylose transport via ABC system
   ATP [cytosol] + H2O [cytosol] + D-Xylose [extracellular space] → ADP [cytosol] + H+ [cytosol] + Phosphate [cytosol] + D-Xylose [cytosol]
   Genes: k141_293_44 or (k141_149_16 and k141_80_3) or (k141_155_7 and k141_155_8 and k141_165_11 and k141_238_11 and k141_238_6)

186. D-xylose transport in via proton symport
   H+ [extracellular space] + D-Xylose [extracellular space] → H+ [cytosol] + D-Xylose [cytosol]
   Genes: k141_26_30 or k141_297_32

187. Facilitated diffusion
   Folate [extracellular space] → Folate [cytosol]
   Genes: k141_226_9

188. Acetoin transport via ABC system
   R Acetoin [extracellular space] + ATP [cytosol] + H2O [cytosol] → R Acetoin [cytosol] + ADP [cytosol] + H+ [cytosol] + Phosphate [cytosol]
   Genes: k141_265_27 or (k141_225_87 and k141_265_27)

189. Acetoin efflux  via ABC system
   R Acetoin [cytosol] + ATP [cytosol] + H2O [cytosol] → R Acetoin [extracellular space] + ADP [cytosol] + H+ [cytosol] + Phosphate [cytosol]
   Genes: k141_225_87 and k141_265_27

190. Arginineornithine antiporter
   L-Arginine [extracellular space] + L Ornithine [cytosol] ⇌ L-Arginine [cytosol] + L Ornithine [extracellular space]
   Genes: k141_160_7

191. Ornithine transport in via proton symport
   H+ [extracellular space] + L Ornithine [extracellular space] → H+ [cytosol] + L Ornithine [cytosol]
   Genes: k141_160_7

192. Cadminum transport out via antiport
   Cadmium [cytosol] + H+ [extracellular space] + Potassium [extracellular space] → Cadmium [extracellular space] + H+ [cytosol] + Potassium [cytosol]
   Genes: k141_225_130

193. Potassium transport via uniport (facilitated diffusion)
   Potassium [extracellular space] ⇌ Potassium [cytosol]
   Genes: k141_155_3

194. NAKtr
   Potassium [cytosol] + Sodium [extracellular space] → Potassium [extracellular space] + Sodium [cytosol]
   Genes: k141_279_2

195. Potassium ABC transporter, EC 3.6.3.10, 3.6.3.12
   ATP [cytosol] + H2O [cytosol] + Potassium [extracellular space] → ADP [cytosol] + H+ [cytosol] + Potassium [cytosol] + Phosphate [cytosol]
   Genes: k141_288_49 or k141_288_50 or (k141_288_49 and k141_288_50) or (k141_288_48 and k141_288_49 and k141_288_50)

196. Ammonium transport out via K+ antiport
   Potassium [cytosol] + Ammonium [extracellular space] → Potassium [extracellular space] + Ammonium [cytosol]
   Genes: k141_282_10

197. Zinc transport out via antiport
   H+ [extracellular space] + Potassium [extracellular space] + Zinc [cytosol] → H+ [cytosol] + Potassium [cytosol] + Zinc [extracellular space]
   Genes: k141_225_130

198. Zinc transport via ABC system, EC 3.6.3.5
   ATP [cytosol] + H2O [cytosol] + Zinc [extracellular space] → ADP [cytosol] + H+ [cytosol] + Phosphate [cytosol] + Zinc [cytosol]
   Genes: k141_208_128 or k141_296_4 or (k141_177_75 and k141_214_33) or (k141_214_33 and k141_214_34) or (k141_214_33 and k141_296_6) or (k141_214_32 and k141_214_33 and k141_296_6) or (k141_159_2 and k141_208_136 and k141_208_137 and k141_208_138 and k141_208_139)

199. Choline transport via ABC system
   ATP [cytosol] + Choline [extracellular space] + H2O [cytosol] → ADP [cytosol] + Choline [cytosol] + H+ [cytosol] + Phosphate [cytosol]
   Genes: k141_88_14 or (k141_88_13 and k141_88_14) or (k141_150_22 and k141_88_14 and k141_88_15)

200. T00114b
   ATP [cytosol] + Choline [cytosol] + H2O [cytosol] → ADP [cytosol] + Choline [extracellular space] + H+ [cytosol] + Phosphate [cytosol]
   Genes: k141_88_14

201. Cobalt (Co+2) transport via diffusion (extracellular to cytoplasm)
   Co2+ [cytosol] ⇌ Co2+ [extracellular space]
   Genes: k141_100_50 or k141_20_16

202. Cobalt transport via ABC system
   ATP [cytosol] + Co2+ [extracellular space] + H2O [cytosol] → ADP [cytosol] + Co2+ [cytosol] + H+ [cytosol] + Phosphate [cytosol]
   Genes: k141_128_21 or k141_225_62 or (k141_226_9 and k141_284_10) or (k141_159_2 and k141_208_136 and k141_208_137 and k141_208_138 and k141_208_139)

203. Copper transport via ABC system, EC 3.6.3.4
   ATP [cytosol] + Copper [extracellular space] + H2O [cytosol] → ADP [cytosol] + Copper [cytosol] + H+ [cytosol] + Phosphate [cytosol]
   Genes: k141_273_33

204. Copper export via ATPase, EC 3.6.3.4
   ATP [cytosol] + Copper [cytosol] + H2O [cytosol] → ADP [cytosol] + Copper [extracellular space] + H+ [cytosol] + Phosphate [cytosol]
   Genes: k141_273_33

205. LACLt2
   L-Lactate [extracellular space] ⇌ L-Lactate [cytosol]
   Genes: k141_307_60

206. L LACt3
   H+ [extracellular space] + L-Lactate [cytosol] → H+ [cytosol] + L-Lactate [extracellular space]
   Genes: k141_302_22

207. Malate HNa lactate antiporter
   2 H+ [extracellular space] + L-Lactate [cytosol] + L-Malate [extracellular space] + Sodium [cytosol] → 2 H+ [cytosol] + L-Lactate [extracellular space] + L-Malate [cytosol] + Sodium [extracellular space]
   Genes: k141_128_118

208. Magnesium transport via ABC system, EC 3.6.3.2
   ATP [cytosol] + H2O [cytosol] + Magnesium [extracellular space] → ADP [cytosol] + H+ [cytosol] + Magnesium [cytosol] + Phosphate [cytosol]
   Genes: k141_253_9

209. Magnesium transport in/out via permease (no H+)
   Magnesium [cytosol] ⇌ Magnesium [extracellular space]
   Genes: k141_100_50 or k141_136_12 or k141_20_16

210. Manganese transport via ABC system, EC 3.6.3.35
   ATP [cytosol] + H2O [cytosol] + Manganese [extracellular space] → ADP [cytosol] + H+ [cytosol] + Manganese [cytosol] + Phosphate [cytosol]
   Genes: k141_296_4 or k141_72_14 or (k141_296_4 and k141_296_5) or (k141_214_33 and k141_296_3 and k141_296_5) or (k141_225_122 and k141_296_3 and k141_296_6)

211. T0034b, EC 3.6.3.35
   ATP [cytosol] + H2O [cytosol] + Manganese [cytosol] → ADP [cytosol] + H+ [cytosol] + Manganese [extracellular space] + Phosphate [cytosol]
   Genes: k141_214_34

212. Manganese transport in via proton symport
   H+ [extracellular space] + Manganese [extracellular space] → H+ [cytosol] + Manganese [cytosol]
   Genes: k141_153_16

213. Mn2t
   2 H+ [extracellular space] + Manganese [cytosol] → 2 H+ [cytosol] + Manganese [extracellular space]
   Genes: k141_153_16

214. Molybdate transport via ABC system, EC 3.6.3.29
   ATP [cytosol] + H2O [cytosol] + Molybdate [extracellular space] → ADP [cytosol] + H+ [cytosol] + Molybdate [cytosol] + Phosphate [cytosol]
   Genes: k141_225_117 or k141_225_118 or (k141_225_117 and k141_225_118) or (k141_225_117 and k141_285_20) or (k141_225_118 and k141_225_119) or (k141_225_118 and k141_317_45) or (k141_225_118 and k141_59_18) or (k141_285_20 and k141_317_45) or (k141_225_117 and k141_225_118 and k141_225_119)

215. T06232b, EC 3.6.3.29
   ATP [cytosol] + H2O [cytosol] + Molybdate [cytosol] → ADP [cytosol] + H+ [cytosol] + Molybdate [extracellular space] + Phosphate [cytosol]
   Genes: k141_225_118 and k141_59_18

216. Nickel transport via ABC system, EC 3.6.3.24
   ATP [cytosol] + H2O [cytosol] + Nickel [extracellular space] → ADP [cytosol] + H+ [cytosol] + Nickel [cytosol] + Phosphate [cytosol]
   Genes: k141_64_15 or (k141_165_11 and k141_208_138 and k141_293_45) or (k141_208_136 and k141_208_138 and k141_208_139 and k141_225_48) or (k141_159_2 and k141_208_136 and k141_208_137 and k141_208_138 and k141_208_139)

217. Nickel transport in/out via permease(noH+)
   Nickel [cytosol] ⇌ Nickel [extracellular space]
   Genes: k141_100_50

218. Nitrite transport in via proton symport, reversible
   H+ [extracellular space] + Nitrite [extracellular space] → H+ [cytosol] + Nitrite [cytosol]
   Genes: k141_132_35 or k141_208_30 or k141_79_12

219. Nitrite transport out via proton antiport
   H+ [extracellular space] + Nitrite [cytosol] → H+ [cytosol] + Nitrite [extracellular space]
   Genes: k141_208_30

220. D-ribose transport via ABC system, EC 3.6.3.17
   ATP [cytosol] + H2O [cytosol] + D-Ribose [extracellular space] → ADP [cytosol] + H+ [cytosol] + Phosphate [cytosol] + D-Ribose [cytosol]
   Genes: k141_208_109 or (k141_278_8 and k141_293_64) or (k141_80_3 and k141_80_4) or (k141_149_16 and k141_238_35 and k141_302_7) or (k141_208_108 and k141_208_110 and k141_278_8) or (k141_80_3 and k141_80_4 and k141_80_5) or (k141_80_2 and k141_80_3 and k141_80_4 and k141_80_5)

221. D ribose transport out via ABC system
   ATP [cytosol] + H2O [cytosol] + D-Ribose [cytosol] → ADP [cytosol] + H+ [cytosol] + Phosphate [cytosol] + D-Ribose [extracellular space]
   Genes: k141_80_2 and k141_80_3 and k141_80_4 and k141_80_5

Subsystem: Transport